OptFlux repository model iSB619: Aminosugar Metabolism
Organism: Staphylococcus aureus subsp. aureus N315
3 reactions and 3 genes.

1. N-Acetylneuraminate lyase (ACNML), EC 4.1.3.3
   N-Acetylneuraminate → N-Acetyl-D-mannosamine + Pyruvate  (cytosol)
   Genes: SA0304

2. N-acetyl-D-mannosamine kinase (AMANK), EC 2.7.1.60
   N-Acetyl-D-mannosamine + ATP → N-Acetyl-D-mannosamine 6-phosphate + ADP + H+  (cytosol)
   Genes: SA0715

3. glucosamine-1-phosphate N-acetyltransferase (G1PACT), EC 2.3.1.157
   Acetyl-CoA + D-Glucosamine 1-phosphate → N-Acetyl-D-glucosamine 1-phosphate + CoA + H+  (cytosol)
   Genes: SA0457

Genes: SA0304, SA0715, SA0457